bh_ungapfilled_model (hariszaf/metabolic_toy_model): Ubiquinone and other terpenoid-quinone biosynthesis
Organism: an organism or community that the file does not name
17 reactions and 19 genes.
The model file names no subsystems; reactions are grouped by the subsystem or pathway that their identifiers have in BiGG, VMH, KEGG or MetaCyc, so a group may be only a fragment of its pathway.

- 2-Oxoglutarate + L-Tyrosine <-> L-Glutamate + p-hydroxyphenylpyruvate in the cytosol. L-Tyrosine:2-oxoglutarate aminotransferase (EC 2.6.1.1, 2.6.1.5, 2.6.1.57), encoded by fig.6666666.990220.peg.4833 or fig.6666666.990220.peg.4833 or fig.6666666.990220.peg.1037 or fig.6666666.990220.peg.392 or fig.6666666.990220.peg.4556.
- Chorismate -> Pyruvate + 4-Hydroxybenzoate in the cytosol. chorismate pyruvate-lyase (4-hydroxybenzoate-forming) (EC 4.1.3.40), encoded by fig.6666666.990220.peg.4848.
- 4-Hydroxybenzoate + Solanesyl diphosphate -> PPi + H+ + Nonaprenyl-4-hydroxybenzoate in the cytosol. solanesyl-diphosphate:4-hydroxybenzoate nonaprenyltransferase (EC 2.5.1.39), encoded by fig.6666666.990220.peg.4847.
- 4-Hydroxybenzoate + Farnesylfarnesylgeraniol -> PPi + H+ + 3-Octaprenyl-4-hydroxybenzoate in the cytosol. all-trans-octaprenyl-diphosphate:4-hydroxybenzoate 3-octaprenyltransferase (EC 2.5.1.-, 2.5.1.39), encoded by fig.6666666.990220.peg.4847.
- H+ + 3-Octaprenyl-4-hydroxybenzoate -> CO2 + 2-Octaprenylphenol in the cytosol. 3-octaprenyl-4-hydroxybenzoate carboxy-lyase (EC 4.1.1.-), encoded by fig.6666666.990220.peg.3261.
- NADPH + O2 + H+ + 2-Octaprenylphenol -> H2O + NADP + 2-Octaprenyl-6-hydroxyphenol in the cytosol. rxn03394 (EC 1.14.13.-), encoded by fig.6666666.990220.peg.125.
- S-Adenosyl-L-methionine + 2-Octaprenyl-6-hydroxyphenol <-> S-Adenosyl-homocysteine + H+ + 2-Octaprenyl-6-methoxyphenol in the cytosol. S-adenosyl-L-methionine:3-(all-trans-octaprenyl)benzene-1,2-diol 2-O-methyltransferase (EC 2.1.1.222), encoded by fig.6666666.990220.peg.3714 or fig.6666666.990220.peg.3714.
- S-Adenosyl-L-methionine + 2-Octaprenyl-3-methyl-5-hydroxy-6-methoxy-1,4-benzoquinone <-> S-Adenosyl-homocysteine + H+ + Ubiquinone-8 in the cytosol. 3-demethylubiquinone-9 3-o-methyltransferase (EC 2.1.1.64), encoded by fig.6666666.990220.peg.3714 or fig.6666666.990220.peg.3714.
- NADPH + O2 + 2-Octaprenyl-6-methoxyphenol -> H2O + NADP + H+ + 2-Octaprenyl-6-methoxy-1,4-benzoquinone in the cytosol. rxn03396 (EC 1.14.13.-), encoded by fig.6666666.990220.peg.126.
- S-Adenosyl-L-methionine + 2-Octaprenyl-6-methoxy-1,4-benzoquinone -> S-Adenosyl-homocysteine + H+ + 2-Octaprenyl-3-methyl-6-methoxy-1,4-benzoquinone in the cytosol. rxn03397_c0 (EC 2.1.1.201), encoded by fig.6666666.990220.peg.3269.
- NADPH + O2 + H+ + 2-Octaprenyl-3-methyl-6-methoxy-1,4-benzoquinone -> H2O + NADP + 2-Octaprenyl-3-methyl-5-hydroxy-6-methoxy-1,4-benzoquinone in the cytosol. 2-Octaprenyl-3-methyl-6-methoxy-1,4-benzoquinone ,NADPH2:oxygen oxidoreductase (EC 1.14.13.-), encoded by fig.6666666.990220.peg.1352.
- Chorismate <-> Isochorismate in the cytosol. Chorismate hydroxymutase (EC 5.4.4.2, 5.4.99.6), encoded by fig.6666666.990220.peg.3615 or fig.6666666.990220.peg.4279 or fig.6666666.990220.peg.3615 or fig.6666666.990220.peg.4279 or fig.6666666.990220.peg.4279.
- 2-Oxoglutarate + H+ + Isochorismate -> CO2 + 2-Succinyl-5-enolpyruvyl-6-hydroxy-3-cyclohexene-1-carboxylate in the cytosol. 2-succinyl-5-enolpyruvyl-6-hydroxy-3-cyclohexene-1-carboxylate synthase (EC 2.2.1.9), encoded by fig.6666666.990220.peg.3616.
- 2-Succinyl-5-enolpyruvyl-6-hydroxy-3-cyclohexene-1-carboxylate -> Pyruvate + SHCHC in the cytosol. 2-succinyl-6-hydroxy-2,4-cyclohexadiene-1-carboxylate synthase (EC 4.2.99.20), encoded by fig.6666666.990220.peg.3617.
- SHCHC -> H2O + Succinylbenzoate in the cytosol. (1R,6R)-6-hydroxy-2-succinylcyclohexa-2,4-diene-1-carboxylate hydrolyase (2-succinylbenzoate-forming) (EC 4.2.1.113), encoded by fig.6666666.990220.peg.3619.
- ATP + CoA + Succinylbenzoate -> PPi + AMP + H+ + Succinylbenzoyl-CoA in the cytosol. O-Succinylbenzoate:CoA ligase (AMP-forming) (EC 6.2.1.26), encoded by fig.6666666.990220.peg.3620.
- H+ + Succinylbenzoyl-CoA -> H2O + 1,4-Dihydroxy-2-naphthoyl-CoA in the cytosol. 4-(2-carboxyphenyl)-4-oxobutanoyl-CoA dehydratase (cyclizing) (EC 4.1.3.36), encoded by fig.6666666.990220.peg.3618.